Pathway: Lipoic acid metabolism - Methylorubrum extorquens PA1
KEGG pathway mex00785
Organism: Methylorubrum extorquens PA1 (Prokaryotes > Bacteria > Alphaproteobacteria > Methylorubrum)
Projected from a reference pathway through KEGG orthologs, so not all of it need apply to this organism.
Class: Metabolism > Metabolism of cofactors and vitamins

Pyruvate oxidation, pyruvate => acetyl-CoA (module M00307, complete in this genome)
1. Pyruvate + Thiamin diphosphate => 2-(alpha-Hydroxyethyl)thiamine diphosphate. Pyruvate + Thiamin diphosphate <=> 2-(alpha-Hydroxyethyl)thiamine diphosphate + CO2 (R00014, EC 1.2.4.1). Catalysed by pyruvate dehydrogenase E1 component subunit alpha: Mext_2786; pyruvate dehydrogenase E1 component subunit beta: Mext_2787.
2. 2-(alpha-Hydroxyethyl)thiamine diphosphate + Enzyme N6-(lipoyl)lysine <=> [Dihydrolipoyllysine-residue acetyltransferase] S-acetyldihydrolipoyllysine + Thiamin diphosphate (R03270, EC 1.2.4.1). Catalysed by pyruvate dehydrogenase E1 component subunit alpha: Mext_2786; pyruvate dehydrogenase E1 component subunit beta: Mext_2787.
3. [Dihydrolipoyllysine-residue acetyltransferase] S-acetyldihydrolipoyllysine => Acetyl-CoA + Enzyme N6-(dihydrolipoyl)lysine. Acetyl-CoA + Enzyme N6-(dihydrolipoyl)lysine <=> CoA + [Dihydrolipoyllysine-residue acetyltransferase] S-acetyldihydrolipoyllysine (R02569, EC 2.3.1.12). Catalysed by pyruvate dehydrogenase E2 component (dihydrolipoyllysine-residue acetyltransferase): Mext_2789.
Alternative to steps 1-3: Pyruvate => Acetyl-CoA. Pyruvate + CoA + NAD+ <=> Acetyl-CoA + CO2 + NADH + H+ (R00209, EC 1.2.1.104). Catalysed by pyruvate dehydrogenase E1 component subunit alpha: Mext_2786; pyruvate dehydrogenase E1 component subunit beta: Mext_2787; dihydrolipoyl dehydrogenase: Mext_1648, Mext_2790, Mext_4080; pyruvate dehydrogenase E2 component (dihydrolipoyllysine-residue acetyltransferase): Mext_2789.
4. Enzyme N6-(dihydrolipoyl)lysine <=> Enzyme N6-(lipoyl)lysine. Enzyme N6-(dihydrolipoyl)lysine + NAD+ <=> Enzyme N6-(lipoyl)lysine + NADH + H+ (R07618, EC 1.8.1.4). Catalysed by dihydrolipoyl dehydrogenase: Mext_1648, Mext_2790, Mext_4080.

Lipoic acid biosynthesis, plants and bacteria, octanoyl-ACP => dihydrolipoyl-E2/H (module M00881, complete in this genome)
1. Octanoyl-[acp] => [Lipoyl-carrier protein E2]-N6-octanoyl-L-lysine. Octanoyl-[acp] + Lipoyl-carrier protein E2 <=> [Lipoyl-carrier protein E2]-N6-octanoyl-L-lysine + Acyl-carrier protein (R12427, EC 2.3.1.181). Catalysed by lipoyl(octanoyl) transferase: Mext_4211.
2. [Lipoyl-carrier protein E2]-N6-octanoyl-L-lysine => Enzyme N6-(dihydrolipoyl)lysine. [Lipoyl-carrier protein E2]-N6-octanoyl-L-lysine + [Fe-S] cluster scaffold protein carrying a [4Fe-4S]2+ cluster + 2 S-Adenosyl-L-methionine + 2 Reduced [2Fe-2S] ferredoxin + 8 H+ <=> Enzyme N6-(dihydrolipoyl)lysine + [Fe-S] cluster scaffold protein + 2 Hydrogen sulfide + 4 Fe2+ + 2 L-Methionine + 2 5'-Deoxyadenosine + 2 Oxidized [2Fe-2S] ferredoxin (R12423, EC 2.8.1.8). Catalysed by lipoyl synthase: Mext_2799.
3. From the substrate of step 1: Octanoyl-[acp] => [Glycine cleavage system H]-N6-octanoyl-L-lysine. Octanoyl-[acp] + Glycine cleavage system H <=> [Glycine cleavage system H]-N6-octanoyl-L-lysine + Acyl-carrier protein (R12428, EC 2.3.1.181). Catalysed by lipoyl(octanoyl) transferase: Mext_4211.
4. [Glycine cleavage system H]-N6-octanoyl-L-lysine => Dihydrolipoylprotein. [Glycine cleavage system H]-N6-octanoyl-L-lysine + [Fe-S] cluster scaffold protein carrying a [4Fe-4S]2+ cluster + 2 S-Adenosyl-L-methionine + 2 Reduced [2Fe-2S] ferredoxin + 8 H+ <=> Dihydrolipoylprotein + [Fe-S] cluster scaffold protein + 2 Hydrogen sulfide + 4 Fe2+ + 2 L-Methionine + 2 5'-Deoxyadenosine + 2 Oxidized [2Fe-2S] ferredoxin (R12424, EC 2.8.1.8). Catalysed by lipoyl synthase: Mext_2799.

Glycine cleavage system (module M00621, complete in this genome)
1. Glycine + Lipoylprotein <=> [Protein]-S8-aminomethyldihydrolipoyllysine + CO2 (R03425, EC 1.4.4.2). Catalysed by glycine cleavage system P protein (glycine dehydrogenase): Mext_0853.
2. [Protein]-S8-aminomethyldihydrolipoyllysine + Tetrahydrofolate <=> Dihydrolipoylprotein + 5,10-Methylenetetrahydrofolate + Ammonia (R04125, EC 2.1.2.10). Catalysed by glycine cleavage system T protein (aminomethyltransferase): Mext_0855.
3. Dihydrolipoylprotein <=> Lipoylprotein. Dihydrolipoylprotein + NAD+ <=> Lipoylprotein + NADH + H+ (R03815, EC 1.8.1.4). Catalysed by dihydrolipoyl dehydrogenase: Mext_1648, Mext_2790, Mext_4080.
4. From the substrate of step 2: Glycine + Tetrahydrofolate => Ammonia + 5,10-Methylenetetrahydrofolate. Glycine + Tetrahydrofolate + NAD+ <=> 5,10-Methylenetetrahydrofolate + Ammonia + CO2 + NADH + H+ (R01221, EC 1.4.1.27). Catalysed by glycine cleavage system P protein (glycine dehydrogenase): Mext_0853; dihydrolipoyl dehydrogenase: Mext_1648, Mext_2790, Mext_4080; glycine cleavage system T protein (aminomethyltransferase): Mext_0855; glycine cleavage system H protein: Mext_0854.

Further reactions
2-Oxoglutarate + Thiamin diphosphate => 3-Carboxy-1-hydroxypropyl-ThPP. 2-Oxoglutarate + Thiamin diphosphate <=> 3-Carboxy-1-hydroxypropyl-ThPP + CO2 (R00621, EC 1.2.4.2). Catalysed by 2-oxoglutarate dehydrogenase E1 component: Mext_1646.
3-Carboxy-1-hydroxypropyl-ThPP + Enzyme N6-(lipoyl)lysine <=> [Dihydrolipoyllysine-residue succinyltransferase] S-succinyldihydrolipoyllysine + Thiamin diphosphate (R03316, EC 1.2.4.2). Catalysed by 2-oxoglutarate dehydrogenase E1 component: Mext_1646.
[Dihydrolipoyllysine-residue succinyltransferase] S-glutaryldihydrolipoyllysine => Enzyme N6-(dihydrolipoyl)lysine + Glutaryl-CoA. Glutaryl-CoA + Enzyme N6-(dihydrolipoyl)lysine <=> CoA + [Dihydrolipoyllysine-residue succinyltransferase] S-glutaryldihydrolipoyllysine (R02571, EC 2.3.1.61). Catalysed by 2-oxoglutarate dehydrogenase E2 component (dihydrolipoamide succinyltransferase): Mext_1647.
[Dihydrolipoyllysine-residue succinyltransferase] S-succinyldihydrolipoyllysine => Succinyl-CoA + Enzyme N6-(dihydrolipoyl)lysine. Succinyl-CoA + Enzyme N6-(dihydrolipoyl)lysine <=> CoA + [Dihydrolipoyllysine-residue succinyltransferase] S-succinyldihydrolipoyllysine (R02570, EC 2.3.1.61). Catalysed by 2-oxoglutarate dehydrogenase E2 component (dihydrolipoamide succinyltransferase): Mext_1647.

Compounds on the reference map, across all species
CO2; Ammonia; Pyruvate; Acetyl-CoA; 2-Oxoglutarate; Glycine; Thiamin diphosphate; Succinyl-CoA; Tetrahydrofolate; 3-Methyl-2-oxobutanoic acid; 5,10-Methylenetetrahydrofolate; 4-Methyl-2-oxopentanoate; 2-Oxoadipate; Glutaryl-CoA; 2-Methylpropanoyl-CoA; (S)-3-Methyl-2-oxopentanoic acid; [Protein]-S8-aminomethyldihydrolipoyllysine; Octanoyl-CoA; Lipoylprotein; Dihydrolipoate; 3-Methylbutanoyl-CoA; Dihydrolipoylprotein; 2-(alpha-Hydroxyethyl)thiamine diphosphate; 3-Carboxy-1-hydroxypropyl-ThPP; Octanoyl-[acp]; [Dihydrolipoyllysine-residue succinyltransferase] S-glutaryldihydrolipoyllysine; Octanoic acid; Enzyme N6-(lipoyl)lysine; Enzyme N6-(dihydrolipoyl)lysine; 3-Methyl-1-hydroxybutyl-ThPP; [Dihydrolipoyllysine-residue (2-methylpropanoyl)transferase] S-(3-methylbutanoyl)dihydrolipoyllysine; 2-Methyl-1-hydroxypropyl-ThPP; [Dihydrolipoyllysine-residue (2-methylpropanoyl)transferase] S-(2-methylpropanoyl)dihydrolipoyllysine; 2-Methyl-1-hydroxybutyl-ThPP; [Dihydrolipoyllysine-residue (2-methylpropanoyl)transferase] S-(2-methylbutanoyl)dihydrolipoyllysine; (S)-2-Methylbutanoyl-CoA; Lipoyl-AMP; (R)-Lipoate; [Dihydrolipoyllysine-residue succinyltransferase] S-succinyldihydrolipoyllysine; [Dihydrolipoyllysine-residue acetyltransferase] S-acetyldihydrolipoyllysine; [Glycine cleavage system H]-N6-octanoyl-L-lysine; [Lipoyl-carrier protein E2]-N6-octanoyl-L-lysine; Dihydrolipoyl-AMP; 4-Carboxy-1-hydroxybutyryl-ThPP

Modules complete in this genome
Glycine cleavage system (M00621)
Pyruvate oxidation, pyruvate => acetyl-CoA (M00307)
Lipoic acid biosynthesis, plants and bacteria, octanoyl-ACP => dihydrolipoyl-E2/H (M00881)

Related pathways
Citrate cycle (TCA cycle); Fatty acid biosynthesis; Glycine, serine and threonine metabolism; Valine, leucine and isoleucine degradation; Lysine degradation; Pyruvate metabolism
